Metabolic pathways - Azoarcus sp. CIB (part 3 of 9)
KEGG pathway azi01100
Organism: Azoarcus sp. CIB (Prokaryotes > Bacteria > Betaproteobacteria > Azoarcus)
The steps and any description are KEGG's general ones. This genome's genes are matched to them by orthology.

[PreQ1 biosynthesis, GTP => 7-Aminomethyl-7-deazaguanine (module M00988, complete in this genome)]
(5) 7,8-Dihydroneopterin 3'-triphosphate <=> 6-Carboxy-5,6,7,8-tetrahydropterin. 7,8-Dihydroneopterin 3'-triphosphate + H2O <=> 6-Carboxy-5,6,7,8-tetrahydropterin + Acetaldehyde + Triphosphate (R09959, EC 4.1.2.50). Catalysed by 6-pyruvoyltetrahydropterin/6-carboxytetrahydropterin synthase: AzCIB_3553.
(6) 6-Carboxy-5,6,7,8-tetrahydropterin <=> 7-Carboxy-7-carbaguanine. 6-Carboxy-5,6,7,8-tetrahydropterin <=> 7-Carboxy-7-carbaguanine + Ammonia (R10002, EC 4.3.99.3). Catalysed by 7-carboxy-7-deazaguanine synthase: AzCIB_4243.
(7) 7-Carboxy-7-carbaguanine <=> 7-Cyano-7-carbaguanine. 2 ATP + Ammonia + 7-Carboxy-7-carbaguanine <=> 2 AMP + 2 Diphosphate + 7-Cyano-7-carbaguanine (R09978, EC 6.3.4.20). Catalysed by 7-cyano-7-deazaguanine synthase: AzCIB_4244.
(8) 7-Cyano-7-carbaguanine <=> 7-Aminomethyl-7-carbaguanine. 7-Aminomethyl-7-carbaguanine + 2 NADP+ <=> 7-Cyano-7-carbaguanine + 2 NADPH + 2 H+ (R07605, EC 1.7.1.13). Catalysed by 7-cyano-7-deazaguanine reductase: AzCIB_3907.

[Shikimate pathway, phosphoenolpyruvate + erythrose-4P => chorismate (module M00022, complete in this genome)]
(1) Phosphoenolpyruvate + D-Erythrose 4-phosphate <=> 2-Dehydro-3-deoxy-D-arabino-heptonate 7-phosphate. Phosphoenolpyruvate + D-Erythrose 4-phosphate + H2O <=> 2-Dehydro-3-deoxy-D-arabino-heptonate 7-phosphate + Orthophosphate (R01826, EC 2.5.1.54). Catalysed by 3-deoxy-7-phosphoheptulonate synthase: AzCIB_0898, AzCIB_2200.
(2) 2-Dehydro-3-deoxy-D-arabino-heptonate 7-phosphate <=> 3-Dehydroquinate. 2-Dehydro-3-deoxy-D-arabino-heptonate 7-phosphate <=> 3-Dehydroquinate + Orthophosphate (R03083, EC 4.2.3.4). Catalysed by 3-dehydroquinate synthase: AzCIB_4162.
(3) 3-Dehydroquinate <=> 3-Dehydroshikimate. 3-Dehydroquinate <=> 3-Dehydroshikimate + H2O (R03084, EC 4.2.1.10). Catalysed by 3-dehydroquinate dehydratase II: AzCIB_3807.
(4) 3-Dehydroshikimate <=> Shikimate. Shikimate + NADP+ <=> 3-Dehydroshikimate + NADPH + H+ (R02413, EC 1.1.1.25). Catalysed by shikimate dehydrogenase: AzCIB_3877.
(5) Shikimate <=> Shikimate 3-phosphate. ATP + Shikimate <=> ADP + Shikimate 3-phosphate (R02412, EC 2.7.1.71). Catalysed by shikimate kinase: AzCIB_4163.
(6) Shikimate 3-phosphate <=> 5-O-(1-Carboxyvinyl)-3-phosphoshikimate. Phosphoenolpyruvate + Shikimate 3-phosphate <=> Orthophosphate + 5-O-(1-Carboxyvinyl)-3-phosphoshikimate (R03460, EC 2.5.1.19). Catalysed by 3-phosphoshikimate 1-carboxyvinyltransferase: AzCIB_3617.
(7) 5-O-(1-Carboxyvinyl)-3-phosphoshikimate <=> Chorismate. 5-O-(1-Carboxyvinyl)-3-phosphoshikimate <=> Chorismate + Orthophosphate (R01714, EC 4.2.3.5). Catalysed by chorismate synthase: AzCIB_3047.

[UDP-MurNAc biosynthesis, Fru-6P => UDP-MurNAc (module M00995, complete in this genome)]
(1) D-Fructose 6-phosphate <=> D-Glucosamine 6-phosphate. L-Glutamine + D-Fructose 6-phosphate <=> L-Glutamate + D-Glucosamine 6-phosphate (R00768, EC 2.6.1.16). Catalysed by glutamine---fructose-6-phosphate transaminase (isomerizing): AzCIB_4155.
(2) D-Glucosamine 6-phosphate <=> alpha-D-Glucosamine 1-phosphate. alpha-D-Glucosamine 1-phosphate <=> D-Glucosamine 6-phosphate (R02060, EC 5.4.2.10). Catalysed by phosphoglucosamine mutase: AzCIB_3003.
(3) alpha-D-Glucosamine 1-phosphate <=> N-Acetyl-alpha-D-glucosamine 1-phosphate. Acetyl-CoA + alpha-D-Glucosamine 1-phosphate <=> CoA + N-Acetyl-alpha-D-glucosamine 1-phosphate (R05332, EC 2.3.1.157). Catalysed by bifunctional UDP-N-acetylglucosamine pyrophosphorylase / glucosamine-1-phosphate N-acetyltransferase: AzCIB_4156.
(4) N-Acetyl-alpha-D-glucosamine 1-phosphate <=> UDP-N-acetyl-alpha-D-glucosamine. UTP + N-Acetyl-alpha-D-glucosamine 1-phosphate <=> Diphosphate + UDP-N-acetyl-alpha-D-glucosamine (R00416, EC 2.7.7.23). Catalysed by bifunctional UDP-N-acetylglucosamine pyrophosphorylase / glucosamine-1-phosphate N-acetyltransferase: AzCIB_4156.
(5) UDP-N-acetyl-alpha-D-glucosamine <=> UDP-N-acetyl-3-(1-carboxyvinyl)-D-glucosamine. Phosphoenolpyruvate + UDP-N-acetyl-alpha-D-glucosamine <=> UDP-N-acetyl-3-(1-carboxyvinyl)-D-glucosamine + Orthophosphate (R00660, EC 2.5.1.7). Catalysed by UDP-N-acetylglucosamine 1-carboxyvinyltransferase: AzCIB_0654.
(6) UDP-N-acetyl-3-(1-carboxyvinyl)-D-glucosamine <=> UDP-N-acetylmuramate. UDP-N-acetylmuramate + NAD+ <=> UDP-N-acetyl-3-(1-carboxyvinyl)-D-glucosamine + NADH + H+ (R03191, EC 1.3.1.98). Catalysed by UDP-N-acetylmuramate dehydrogenase: AzCIB_4305. Alternatively: UDP-N-acetylmuramate + NADP+ <=> UDP-N-acetyl-3-(1-carboxyvinyl)-D-glucosamine + NADPH + H+ (R03192, EC 1.3.1.98). Catalysed by UDP-N-acetylmuramate dehydrogenase: AzCIB_4305.

[Tryptophan biosynthesis, chorismate => tryptophan (module M00023, complete in this genome)]
(1) Chorismate <=> Anthranilate. Chorismate + Ammonia <=> Anthranilate + Pyruvate + H2O (R00985, EC 4.1.3.27). Catalysed by anthranilate synthase component I: AzCIB_3744; anthranilate synthase component II: AzCIB_3743. Alternatively: Chorismate + L-Glutamine <=> Anthranilate + Pyruvate + L-Glutamate (R00986, EC 4.1.3.27). Catalysed by anthranilate synthase component I: AzCIB_3744; anthranilate synthase component II: AzCIB_3743.
(2) Anthranilate <=> N-(5-Phospho-D-ribosyl)anthranilate. N-(5-Phospho-D-ribosyl)anthranilate + Diphosphate <=> Anthranilate + 5-Phospho-alpha-D-ribose 1-diphosphate (R01073, EC 2.4.2.18). Catalysed by anthranilate phosphoribosyltransferase: AzCIB_3742.
(3) N-(5-Phospho-D-ribosyl)anthranilate <=> 1-(2-Carboxyphenylamino)-1-deoxy-D-ribulose 5-phosphate (R03509, EC 5.3.1.24). Catalysed by phosphoribosylanthranilate isomerase: AzCIB_3037.
(4) 1-(2-Carboxyphenylamino)-1-deoxy-D-ribulose 5-phosphate <=> Indoleglycerol phosphate. 1-(2-Carboxyphenylamino)-1-deoxy-D-ribulose 5-phosphate <=> Indoleglycerol phosphate + CO2 + H2O (R03508, EC 4.1.1.48). Catalysed by indole-3-glycerol phosphate synthase: AzCIB_3741.
(5) Indoleglycerol phosphate <=> L-Tryptophan. L-Serine + Indoleglycerol phosphate <=> L-Tryptophan + D-Glyceraldehyde 3-phosphate + H2O (R02722, EC 4.2.1.20). Catalysed by tryptophan synthase alpha chain: AzCIB_3035; tryptophan synthase beta chain: AzCIB_3036; tryptophan synthase beta chain: AzCIB_0572.

[Glyoxylate cycle (module M00012, complete in this genome)]
(1) Acetyl-CoA + Oxaloacetate <=> Citrate. Reaction R00351 (AzCIB_1865), as in step 1 of module M00009.
(2) Citrate <=> cis-Aconitate. Reaction R01325 (AzCIB_2920, AzCIB_2919), as in step 2 of module M00009.
(3) cis-Aconitate <=> Isocitrate. Reaction R01900 (AzCIB_2920, AzCIB_2919), as in step 2 of module M00009.
(4) Isocitrate <=> Glyoxylate. Isocitrate <=> Succinate + Glyoxylate (R00479, EC 4.1.3.1). Catalysed by isocitrate/methylisocitrate lyase: AzCIB_3289.
(5) Acetyl-CoA + Glyoxylate <=> (S)-Malate. (S)-Malate + CoA <=> Acetyl-CoA + H2O + Glyoxylate (R00472, EC 2.3.3.9). Catalysed by malate synthase: AzCIB_3263.
(6) (S)-Malate <=> Oxaloacetate. Reaction R00342 (AzCIB_1872), as in step 10 of module M00009.

[Toluene degradation, anaerobic, toluene => benzoyl-CoA (module M00418, complete in this genome)]
(1) Toluene <=> Benzylsuccinate. Toluene + Fumarate <=> Benzylsuccinate (R05598, EC 4.1.99.11). Catalysed by benzylsuccinate synthase alpha subunit: AzCIB_4504, AzCIB_4505, AzCIB_4506.
(2) Benzylsuccinate <=> Benzylsuccinyl-CoA. Benzylsuccinate + Succinyl-CoA <=> Benzylsuccinyl-CoA + Succinate (R05588, EC 2.8.3.15). Catalysed by benzylsuccinate CoA-transferase BbsE subunit: AzCIB_4522; benzylsuccinate CoA-transferase BbsF subunit: AzCIB_4521.
(3) Benzylsuccinyl-CoA <=> E-Phenylitaconyl-CoA. Benzylsuccinyl-CoA + 2 Electron-transferring flavoprotein <=> E-Phenylitaconyl-CoA + 2 Reduced electron-transferring flavoprotein (R05584, EC 1.3.8.3). Catalysed by (R)-benzylsuccinyl-CoA dehydrogenase: AzCIB_4519.
(4) E-Phenylitaconyl-CoA <=> (2S)-[(R)-Hydroxy(phenyl)methyl]succinyl-CoA. E-Phenylitaconyl-CoA + H2O <=> (2S)-[(R)-Hydroxy(phenyl)methyl]succinyl-CoA (R05599, EC 4.2.1.180). Catalysed by (E)-benzylidenesuccinyl-CoA hydratase: AzCIB_4518.
(5) (2S)-[(R)-Hydroxy(phenyl)methyl]succinyl-CoA <=> (S)-2-Benzoylsuccinyl-CoA. (2S)-[(R)-Hydroxy(phenyl)methyl]succinyl-CoA + NAD+ <=> (S)-2-Benzoylsuccinyl-CoA + NADH + H+ (R05575, EC 1.1.1.429). Catalysed by (2S)-[(R)-hydroxy(phenyl)methyl]-succinyl-CoA dehydrogenase BbsC subunit: AzCIB_4524; (2S)-[(R)-hydroxy(phenyl)methyl]-succinyl-CoA dehydrogenase BbsD subunit: AzCIB_4523.
(6) (S)-2-Benzoylsuccinyl-CoA <=> Benzoyl-CoA. (S)-2-Benzoylsuccinyl-CoA + CoA <=> Benzoyl-CoA + Succinyl-CoA (R05587, EC 2.3.1.310). Catalysed by benzoylsuccinyl-CoA thiolase BbsA subunit: AzCIB_4526; benzoylsuccinyl-CoA thiolase BbsB subunit: AzCIB_4525.

[Threonine biosynthesis, aspartate => homoserine => threonine (module M00018, complete in this genome)]
(1) L-Aspartate <=> 4-Phospho-L-aspartate. Reaction R00480 (AzCIB_3550), as in step 1 of module M00016.
(2) 4-Phospho-L-aspartate <=> L-Aspartate 4-semialdehyde. Reaction R02291 (AzCIB_3041), as in step 2 of module M00016.
(3) L-Aspartate 4-semialdehyde <=> L-Homoserine. L-Homoserine + NAD+ <=> L-Aspartate 4-semialdehyde + NADH + H+ (R01773, EC 1.1.1.3). Catalysed by homoserine dehydrogenase: AzCIB_2901. Alternatively: L-Homoserine + NADP+ <=> L-Aspartate 4-semialdehyde + NADPH + H+ (R01775, EC 1.1.1.3). Catalysed by homoserine dehydrogenase: AzCIB_2901.
(4) L-Homoserine <=> O-Phospho-L-homoserine. ATP + L-Homoserine <=> ADP + O-Phospho-L-homoserine (R01771, EC 2.7.1.39). Catalysed by phosphoserine / homoserine phosphotransferase: AzCIB_4361; homoserine kinase type II: AzCIB_0487.
(5) O-Phospho-L-homoserine <=> L-Threonine. O-Phospho-L-homoserine + H2O <=> L-Threonine + Orthophosphate (R01466, EC 4.2.3.1). Catalysed by threonine synthase: AzCIB_2900.

[Denitrification, nitrate => nitrogen (module M00529, complete in this genome)]
(1) Nitrate <=> Nitrite. Nitrite + Acceptor + H2O <=> Nitrate + Reduced acceptor (R00798, EC 1.7.99.-). Catalysed by nitrate reductase / nitrite oxidoreductase, alpha subunit: AzCIB_2181; nitrate reductase / nitrite oxidoreductase, beta subunit: AzCIB_2182; assimilatory nitrate reductase catalytic subunit: AzCIB_0744; nitrate reductase gamma subunit: AzCIB_2184; nitrate reductase (cytochrome): AzCIB_0233; nitrate reductase (cytochrome), electron transfer subunit: AzCIB_0236.
- Alternative to step 1: Nitrate <=> Nitrite. 2 Ferrocytochrome + Nitrate <=> 2 Ferricytochrome + Nitrite + H2O (R03071, EC 1.9.6.1). Catalysed by nitrate reductase (cytochrome): AzCIB_0233.
(2) Nitrite <=> Nitric oxide. Nitric oxide + H2O + Ferricytochrome c <=> Nitrite + Ferrocytochrome c + H+ (R00783, EC 1.7.2.1). Catalysed by nitrite reductase (NO-forming) / hydroxylamine reductase: AzCIB_3601, AzCIB_3608. Alternatively: Nitric oxide + H2O + Oxidized azurin <=> Nitrite + Reduced azurin + H+ (R00785, EC 1.7.2.1). Catalysed by nitrite reductase (NO-forming) / hydroxylamine reductase: AzCIB_3601, AzCIB_3608.
(3) Nitric oxide <=> Nitrous oxide. 2 Nitric oxide + 2 Ferrocytochrome c + 2 H+ <=> Nitrous oxide + 2 Ferricytochrome c + H2O (R00294, EC 1.7.2.5). Catalysed by nitric oxide reductase subunit C: AzCIB_1320; nitric oxide reductase subunit B: AzCIB_1319.
(4) Nitrous oxide <=> Nitrogen. Nitrogen + 2 Ferricytochrome c + H2O <=> Nitrous oxide + 2 Ferrocytochrome c + 2 H+ (R02804, EC 1.7.2.4). Catalysed by nitrous-oxide reductase: AzCIB_2188.

[Ornithine biosynthesis, glutamate => ornithine (module M00028, complete in this genome)]
(1) L-Glutamate <=> N-Acetyl-L-glutamate. Acetyl-CoA + L-Glutamate <=> CoA + N-Acetyl-L-glutamate (R00259, EC 2.3.1.1). Catalysed by glutamate N-acetyltransferase / amino-acid N-acetyltransferase: AzCIB_3775; amino-acid N-acetyltransferase: AzCIB_0858.
(2) N-Acetyl-L-glutamate <=> N-Acetyl-L-glutamate 5-phosphate. ATP + N-Acetyl-L-glutamate <=> ADP + N-Acetyl-L-glutamate 5-phosphate (R02649, EC 2.7.2.8). Catalysed by acetylglutamate kinase: AzCIB_3651.
(3) N-Acetyl-L-glutamate 5-phosphate <=> N-Acetyl-L-glutamate 5-semialdehyde. N-Acetyl-L-glutamate 5-semialdehyde + Orthophosphate + NADP+ <=> N-Acetyl-L-glutamate 5-phosphate + NADPH + H+ (R03443, EC 1.2.1.38). Catalysed by N-acetyl-gamma-glutamyl-phosphate reductase: AzCIB_0934.
(4) N-Acetyl-L-glutamate 5-semialdehyde <=> N-Acetylornithine. N-Acetylornithine + 2-Oxoglutarate <=> N-Acetyl-L-glutamate 5-semialdehyde + L-Glutamate (R02283, EC 2.6.1.11). Catalysed by acetylornithine/N-succinyldiaminopimelate aminotransferase: AzCIB_3126.
(5) N-Acetylornithine <=> L-Ornithine. N-Acetylornithine + L-Glutamate <=> L-Ornithine + N-Acetyl-L-glutamate (R02282, EC 2.3.1.35). Catalysed by glutamate N-acetyltransferase / amino-acid N-acetyltransferase: AzCIB_3775.

[Guanine ribonucleotide biosynthesis, IMP => GDP,GTP (module M00050, complete in this genome)]
(1) IMP <=> Xanthosine 5'-phosphate. IMP + NAD+ + H2O <=> Xanthosine 5'-phosphate + NADH + H+ (R01130, EC 1.1.1.205). Catalysed by IMP dehydrogenase: AzCIB_1822.
(2) Xanthosine 5'-phosphate <=> GMP. ATP + Xanthosine 5'-phosphate + Ammonia <=> AMP + Diphosphate + GMP (R01230, EC 6.3.5.2). Catalysed by GMP synthase (glutamine-hydrolysing): AzCIB_1821. Alternatively: ATP + Xanthosine 5'-phosphate + L-Glutamine + H2O <=> AMP + Diphosphate + GMP + L-Glutamate (R01231, EC 6.3.5.2). Catalysed by GMP synthase (glutamine-hydrolysing): AzCIB_1821.
(3) GMP <=> GDP. ATP + GMP <=> ADP + GDP (R00332, EC 2.7.4.8). Catalysed by guanylate kinase: AzCIB_0220.
(4) GDP <=> GTP. ATP + GDP <=> ADP + GTP (R00330, EC 2.7.4.6). Catalysed by nucleoside-diphosphate kinase: AzCIB_0716.

[Pyrimidine ribonucleotide biosynthesis, UMP => UDP/UTP,CDP/CTP (module M00052, complete in this genome)]
(1) UMP <=> UDP. ATP + UMP <=> ADP + UDP (R00158, EC 2.7.4.22). Catalysed by uridylate kinase: AzCIB_2223.
(2) UDP <=> UTP. ATP + UDP <=> ADP + UTP (R00156, EC 2.7.4.6). Catalysed by nucleoside-diphosphate kinase: AzCIB_0716.
(3) UTP <=> CTP. ATP + UTP + Ammonia <=> ADP + Orthophosphate + CTP (R00571, EC 6.3.4.2). Catalysed by CTP synthase: AzCIB_1976. Alternatively: ATP + UTP + L-Glutamine + H2O <=> ADP + Orthophosphate + CTP + L-Glutamate (R00573, EC 6.3.4.2). Catalysed by CTP synthase: AzCIB_1976.
(4) CTP <=> CDP. ATP + CDP <=> ADP + CTP (R00570, EC 2.7.4.6). Catalysed by nucleoside-diphosphate kinase: AzCIB_0716.

[ADP-LDmanHep biosynthesis, sedoheptulose-7P => ADP-LDmanHep (module M00064, complete in this genome)]
(1) Sedoheptulose 7-phosphate <=> D-glycero-beta-D-manno-Heptose 7-phosphate (R05645, EC 5.3.1.28). Catalysed by D-sedoheptulose 7-phosphate isomerase: AzCIB_3802.
(2) D-glycero-beta-D-manno-Heptose 7-phosphate <=> D-glycero-beta-D-manno-Heptose 1,7-bisphosphate. ATP + D-glycero-beta-D-manno-Heptose 7-phosphate <=> ADP + D-glycero-beta-D-manno-Heptose 1,7-bisphosphate (R05646, EC 2.7.1.167). Catalysed by D-glycero-beta-D-manno-heptose-7-phosphate kinase: AzCIB_0512.
(3) D-glycero-beta-D-manno-Heptose 1,7-bisphosphate <=> D-glycero-beta-D-manno-Heptose 1-phosphate. D-glycero-beta-D-manno-Heptose 1,7-bisphosphate + H2O <=> D-glycero-beta-D-manno-Heptose 1-phosphate + Orthophosphate (R05647, EC 3.1.3.82). Catalysed by D-glycero-D-manno-heptose 1,7-bisphosphate phosphatase: AzCIB_0635.
(4) D-glycero-beta-D-manno-Heptose 1-phosphate <=> ADP-D-glycero-beta-D-manno-heptose. ATP + D-glycero-beta-D-manno-Heptose 1-phosphate <=> Diphosphate + ADP-D-glycero-beta-D-manno-heptose (R05644, EC 2.7.7.70). Catalysed by D-glycero-beta-D-manno-heptose 1-phosphate adenylyltransferase: AzCIB_3720.
(5) ADP-D-glycero-beta-D-manno-heptose <=> ADP-L-glycero-beta-D-manno-heptose (R05176, EC 5.1.3.20). Catalysed by ADP-L-glycero-D-manno-heptose 6-epimerase: AzCIB_0511.

[NAD biosynthesis, aspartate => quinolinate => NAD (module M00115, complete in this genome)]
(1) L-Aspartate <=> Iminoaspartate. L-Aspartate + Oxygen <=> Iminoaspartate + Hydrogen peroxide (R00481, EC 1.4.3.16). Catalysed by L-aspartate oxidase: AzCIB_2797.
(2) Iminoaspartate <=> Quinolinate. Quinolinate + 2 H2O + Orthophosphate <=> Iminoaspartate + Glycerone phosphate (R04292, EC 2.5.1.72). Catalysed by quinolinate synthase: AzCIB_0581.
(3) Quinolinate <=> Nicotinate D-ribonucleotide. Nicotinate D-ribonucleotide + Diphosphate + CO2 <=> Quinolinate + 5-Phospho-alpha-D-ribose 1-diphosphate (R03348, EC 2.4.2.19). Catalysed by nicotinate-nucleotide pyrophosphorylase (carboxylating): AzCIB_2899.
(4) Nicotinate D-ribonucleotide <=> Deamino-NAD+. ATP + Nicotinate D-ribonucleotide <=> Diphosphate + Deamino-NAD+ (R03005, EC 2.7.7.18). Catalysed by nicotinate-nucleotide adenylyltransferase: AzCIB_0484.
(5) Deamino-NAD+ <=> NAD+. ATP + Deamino-NAD+ + L-Glutamine + H2O <=> AMP + Diphosphate + NAD+ + L-Glutamate (R00257, EC 6.3.5.1). Catalysed by NAD+ synthase (glutamine-hydrolysing): AzCIB_3083.

[Pentose phosphate pathway, non-oxidative phase, fructose-6P => ribose-5P (module M00007, complete in this genome)]
(1) D-Fructose 6-phosphate + D-Glyceraldehyde 3-phosphate <=> D-Erythrose 4-phosphate + D-Xylulose 5-phosphate (R01067, EC 2.2.1.1). Catalysed by transketolase: AzCIB_0852.
(2) D-Erythrose 4-phosphate + D-Fructose 6-phosphate <=> Sedoheptulose 7-phosphate + D-Glyceraldehyde 3-phosphate. Sedoheptulose 7-phosphate + D-Glyceraldehyde 3-phosphate <=> D-Erythrose 4-phosphate + D-Fructose 6-phosphate (R08575, EC 2.2.1.2). Catalysed by transaldolase: AzCIB_3155.
(3) Sedoheptulose 7-phosphate + D-Glyceraldehyde 3-phosphate <=> D-Ribose 5-phosphate + D-Xylulose 5-phosphate (R01641, EC 2.2.1.1). Catalysed by transketolase: AzCIB_0852.
(4) D-Xylulose 5-phosphate <=> D-Ribulose 5-phosphate. D-Ribulose 5-phosphate <=> D-Xylulose 5-phosphate (R01529, EC 5.1.3.1). Catalysed by ribulose-phosphate 3-epimerase: AzCIB_3746.
(5) D-Ribulose 5-phosphate <=> D-Ribose 5-phosphate. D-Ribose 5-phosphate <=> D-Ribulose 5-phosphate (R01056, EC 5.3.1.6). Catalysed by ribose 5-phosphate isomerase A: AzCIB_0862.

[Coenzyme A biosynthesis, pantothenate => CoA (module M00120, complete in this genome)]
(1) Pantothenate <=> D-4'-Phosphopantothenate. ATP + Pantothenate <=> ADP + D-4'-Phosphopantothenate (R03018, EC 2.7.1.33). Catalysed by type III pantothenate kinase: AzCIB_0573.
(2) D-4'-Phosphopantothenate <=> (R)-4'-Phosphopantothenoyl-L-cysteine. CTP + D-4'-Phosphopantothenate + L-Cysteine <=> CMP + Diphosphate + (R)-4'-Phosphopantothenoyl-L-cysteine (R04231, EC 6.3.2.5). Catalysed by phosphopantothenoylcysteine decarboxylase / phosphopantothenate---cysteine ligase: AzCIB_3281.
(3) (R)-4'-Phosphopantothenoyl-L-cysteine <=> Pantetheine 4'-phosphate. (R)-4'-Phosphopantothenoyl-L-cysteine <=> Pantetheine 4'-phosphate + CO2 (R03269, EC 4.1.1.36). Catalysed by phosphopantothenoylcysteine decarboxylase / phosphopantothenate---cysteine ligase: AzCIB_3281.
(4) Pantetheine 4'-phosphate <=> Dephospho-CoA. ATP + Pantetheine 4'-phosphate <=> Diphosphate + Dephospho-CoA (R03035, EC 2.7.7.3). Catalysed by pantetheine-phosphate adenylyltransferase: AzCIB_0605.
(5) Dephospho-CoA <=> CoA. ATP + Dephospho-CoA <=> ADP + CoA (R00130, EC 2.7.1.24). Catalysed by dephospho-CoA kinase: AzCIB_0570.

[Biotin biosynthesis, pimeloyl-ACP/CoA => biotin (module M00123, complete in this genome)]
(1) Pimeloyl-[acyl-carrier protein] <=> 8-Amino-7-oxononanoate. Pimeloyl-[acyl-carrier protein] + L-Alanine <=> 8-Amino-7-oxononanoate + Acyl-carrier protein + CO2 (R10124, EC 2.3.1.47). Catalysed by 8-amino-7-oxononanoate synthase: AzCIB_2205.
(2) New starting compound: Pimeloyl-CoA <=> 8-Amino-7-oxononanoate. Pimeloyl-CoA + L-Alanine <=> 8-Amino-7-oxononanoate + CoA + CO2 (R03210, EC 2.3.1.47). Catalysed by 8-amino-7-oxononanoate synthase: AzCIB_2205.
(3) 8-Amino-7-oxononanoate <=> 7,8-Diaminononanoate. S-Adenosyl-L-methionine + 8-Amino-7-oxononanoate <=> S-Adenosyl-4-methylthio-2-oxobutanoate + 7,8-Diaminononanoate (R03231, EC 2.6.1.62). Catalysed by adenosylmethionine---8-amino-7-oxononanoate aminotransferase: AzCIB_2204.
(4) 7,8-Diaminononanoate <=> Dethiobiotin. ATP + 7,8-Diaminononanoate + CO2 <=> ADP + Orthophosphate + Dethiobiotin (R03182, EC 6.3.3.3). Catalysed by dethiobiotin synthetase: AzCIB_2208.
(5) Dethiobiotin <=> Biotin. Dethiobiotin + Sulfur donor + 2 S-Adenosyl-L-methionine + 2 e- + 2 H+ <=> Biotin + 2 L-Methionine + 2 5'-Deoxyadenosine (R01078, EC 2.8.1.6). Catalysed by biotin synthase: AzCIB_0869.

[Benzoate degradation, cyclohexanecarboxylic acid =>pimeloyl-CoA (module M00540, complete in this genome)]
(1) Cyclohexane-1-carboxylate <=> Cyclohexane-1-carbonyl-CoA. Cyclohexane-1-carboxylate + CoA + ATP <=> Cyclohexane-1-carbonyl-CoA + AMP + Diphosphate (R05620, EC 6.2.1.-). Catalysed by cyclohexanecarboxylate-CoA ligase: AzCIB_1032, AzCIB_1947.
(2) Cyclohexane-1-carbonyl-CoA <=> Cyclohex-1-ene-1-carbonyl-CoA. Cyclohexane-1-carbonyl-CoA + Acceptor <=> Cyclohex-1-ene-1-carbonyl-CoA + Reduced acceptor (R05619, EC 1.3.-.-). Catalysed by cyclohexanecarboxyl-CoA dehydrogenase: AzCIB_1946.
(3) Cyclohex-1-ene-1-carbonyl-CoA <=> 2-Hydroxycyclohexane-1-carbonyl-CoA. Cyclohex-1-ene-1-carbonyl-CoA + H2O <=> 2-Hydroxycyclohexane-1-carbonyl-CoA (R05600, EC 4.2.1.-). Catalysed by cyclohex-1-ene-1-carboxyl-CoA hydratase: AzCIB_1948.
(4) 2-Hydroxycyclohexane-1-carbonyl-CoA <=> 2-Oxocyclohexane-1-carbonyl-CoA. 2-Hydroxycyclohexane-1-carbonyl-CoA + NAD+ <=> 2-Oxocyclohexane-1-carbonyl-CoA + NADH + H+ (R05582, EC 1.1.1.-). Catalysed by 2-hydroxycyclohexanecarboxyl-CoA dehydrogenase: AzCIB_1944, AzCIB_2513, AzCIB_2537, AzCIB_4611.
(5) 2-Oxocyclohexane-1-carbonyl-CoA <=> Pimeloyl-CoA. 2-Oxocyclohexane-1-carbonyl-CoA + H2O <=> Pimeloyl-CoA (R05592, EC 3.1.2.-). Catalysed by 2-ketocyclohexanecarboxyl-CoA hydrolase: AzCIB_1943.

[Molybdenum cofactor biosynthesis, GTP => molybdenum cofactor (module M00880, complete in this genome)]
(1) GTP <=> (8S)-3',8-Cyclo-7,8-dihydroguanosine 5'-triphosphate. GTP + S-Adenosyl-L-methionine + Reduced acceptor <=> (8S)-3',8-Cyclo-7,8-dihydroguanosine 5'-triphosphate + 5'-Deoxyadenosine + L-Methionine + Acceptor (R09394, EC 4.1.99.22). Catalysed by GTP 3',8-cyclase: AzCIB_2817.
(2) (8S)-3',8-Cyclo-7,8-dihydroguanosine 5'-triphosphate <=> Precursor Z. (8S)-3',8-Cyclo-7,8-dihydroguanosine 5'-triphosphate + H2O <=> Precursor Z + Diphosphate (R11372, EC 4.6.1.17). Catalysed by cyclic pyranopterin monophosphate synthase: AzCIB_1109.
(3) Precursor Z <=> Molybdopterin. Precursor Z + 2 Thiocarboxy-[sulfur-carrier protein] <=> Molybdopterin + 2 Sulfur-carrier protein (R09395, EC 2.8.1.12). Catalysed by molybdopterin synthase catalytic subunit: AzCIB_1855.
(4) Molybdopterin <=> Adenylated molybdopterin. ATP + Molybdopterin <=> Diphosphate + Adenylated molybdopterin (R09726, EC 2.7.7.75). Catalysed by molybdopterin adenylyltransferase: AzCIB_0893.
(5) Adenylated molybdopterin <=> Molybdoenzyme molybdenum cofactor. Adenylated molybdopterin + Molybdate <=> Molybdoenzyme molybdenum cofactor + AMP + H2O (R09735, EC 2.10.1.1). Catalysed by molybdopterin molybdotransferase: AzCIB_0863, AzCIB_1857.

[GDP-D-Rha4N biosynthesis, Fru-6P => GDP-D-Rha4N (module M01006, complete in this genome)]
(1) D-Fructose 6-phosphate <=> D-Mannose 6-phosphate. D-Mannose 6-phosphate <=> D-Fructose 6-phosphate (R00772, EC 5.3.1.8). Catalysed by mannose-1-phosphate guanylyltransferase / mannose-6-phosphate isomerase: AzCIB_3067, AzCIB_3841.
(2) D-Mannose 6-phosphate <=> D-Mannose 1-phosphate (R01818, EC 5.4.2.8). Catalysed by phosphomannomutase / phosphoglucomutase: AzCIB_0901.
(3) D-Mannose 1-phosphate <=> GDP-mannose. GTP + D-Mannose 1-phosphate <=> Diphosphate + GDP-mannose (R00885, EC 2.7.7.13). Catalysed by mannose-1-phosphate guanylyltransferase: AzCIB_0833; mannose-1-phosphate guanylyltransferase / mannose-6-phosphate isomerase: AzCIB_3067, AzCIB_3841.
(4) GDP-mannose <=> GDP-4-dehydro-6-deoxy-D-mannose. GDP-mannose <=> GDP-4-dehydro-6-deoxy-D-mannose + H2O (R00888, EC 4.2.1.47). Catalysed by GDPmannose 4,6-dehydratase: AzCIB_3827.
(5) GDP-4-dehydro-6-deoxy-D-mannose <=> GDP-4-amino-4,6-dideoxy-alpha-D-mannose. GDP-4-amino-4,6-dideoxy-alpha-D-mannose + 2-Oxoglutarate <=> GDP-4-dehydro-6-deoxy-D-mannose + L-Glutamate (R10460, EC 2.6.1.102). Catalysed by perosamine synthetase: AzCIB_0313.

[Adenine ribonucleotide biosynthesis, IMP => ADP,ATP (module M00049, complete in this genome)]
(1) IMP <=> N6-(1,2-Dicarboxyethyl)-AMP. GTP + IMP + L-Aspartate <=> GDP + Orthophosphate + N6-(1,2-Dicarboxyethyl)-AMP (R01135, EC 6.3.4.4). Catalysed by adenylosuccinate synthase: AzCIB_0731.
(2) N6-(1,2-Dicarboxyethyl)-AMP <=> AMP. N6-(1,2-Dicarboxyethyl)-AMP <=> Fumarate + AMP (R01083, EC 4.3.2.2). Catalysed by adenylosuccinate lyase: AzCIB_3772.
(3) AMP <=> ADP. ATP + AMP <=> 2 ADP (R00127, EC 2.7.4.3). Catalysed by adenylate kinase: AzCIB_3134.
(4) ADP <=> ATP. ATP + NDP <=> ADP + Nucleoside triphosphate (R00331, EC 2.7.4.6). Catalysed by nucleoside-diphosphate kinase: AzCIB_0716.

[Histidine degradation, histidine => N-formiminoglutamate => glutamate (module M00045, complete in this genome)]
(1) L-Histidine <=> Urocanate. L-Histidine <=> Urocanate + Ammonia (R01168, EC 4.3.1.3). Catalysed by histidine ammonia-lyase: AzCIB_3184.
(2) Urocanate <=> 4-Imidazolone-5-propanoate. 4-Imidazolone-5-propanoate <=> Urocanate + H2O (R02914, EC 4.2.1.49). Catalysed by urocanate hydratase: AzCIB_3183.
(3) 4-Imidazolone-5-propanoate <=> N-Formimino-L-glutamate. 4-Imidazolone-5-propanoate + H2O <=> N-Formimino-L-glutamate (R02288, EC 3.5.2.7). Catalysed by imidazolonepropionase: AzCIB_3181.
(4) N-Formimino-L-glutamate <=> N-Formyl-L-glutamate. Reaction R02286. No gene is listed for this step.
(5) N-Formyl-L-glutamate <=> L-Glutamate. Reaction R00525. No gene is listed for this step.
- Alternative to steps 4-5: N-Formimino-L-glutamate <=> L-Glutamate. N-Formimino-L-glutamate + H2O <=> L-Glutamate + Formamide (R02285, EC 3.5.3.8). Catalysed by formiminoglutamase: AzCIB_3182.

[Entner-Doudoroff pathway, glucose-6P => glyceraldehyde-3P + pyruvate (module M00008, complete in this genome)]
(1) beta-D-Glucose 6-phosphate <=> D-Glucono-1,5-lactone 6-phosphate. beta-D-Glucose 6-phosphate + NADP+ <=> D-Glucono-1,5-lactone 6-phosphate + NADPH + H+ (R02736, EC 1.1.1.363, 1.1.1.49). Catalysed by glucose-6-phosphate 1-dehydrogenase: AzCIB_1264.
(2) D-Glucono-1,5-lactone 6-phosphate <=> 6-Phospho-D-gluconate. D-Glucono-1,5-lactone 6-phosphate + H2O <=> 6-Phospho-D-gluconate (R02035, EC 3.1.1.31). Catalysed by 6-phosphogluconolactonase: AzCIB_1265.
(3) 6-Phospho-D-gluconate <=> 2-Dehydro-3-deoxy-6-phospho-D-gluconate. 6-Phospho-D-gluconate <=> 2-Dehydro-3-deoxy-6-phospho-D-gluconate + H2O (R02036, EC 4.2.1.12). Catalysed by phosphogluconate dehydratase: AzCIB_1263.
(4) 2-Dehydro-3-deoxy-6-phospho-D-gluconate <=> D-Glyceraldehyde 3-phosphate + Pyruvate (R05605, EC 4.1.2.14). Catalysed by 2-dehydro-3-deoxyphosphogluconate aldolase / (4S)-4-hydroxy-2-oxoglutarate aldolase: AzCIB_1262.

[Benzoyl-CoA degradation, benzoyl-CoA => 3-hydroxypimeloyl-CoA (module M00541, complete in this genome)]
(1) Benzoyl-CoA <=> Cyclohexa-1,5-diene-1-carbonyl-CoA. Benzoyl-CoA + Reduced ferredoxin + 2 ATP + 2 H2O <=> Cyclohexa-1,5-diene-1-carbonyl-CoA + Oxidized ferredoxin + 2 Orthophosphate + 2 ADP (R02451, EC 1.3.7.8). Catalysed by benzoyl-CoA reductase subunit C: AzCIB_1602, AzCIB_4492, AzCIB_4622; benzoyl-CoA reductase subunit B: AzCIB_1603, AzCIB_4493, AzCIB_4621; benzoyl-CoA reductase subunit A: AzCIB_1605, AzCIB_4619; benzoyl-CoA reductase subunit D: AzCIB_1604, AzCIB_4620.
(2) Cyclohexa-1,5-diene-1-carbonyl-CoA <=> 6-Hydroxycyclohex-1-ene-1-carbonyl-CoA. Cyclohexa-1,5-diene-1-carbonyl-CoA + H2O <=> 6-Hydroxycyclohex-1-ene-1-carbonyl-CoA (R05597, EC 4.2.1.100). Catalysed by cyclohexa-1,5-dienecarbonyl-CoA hydratase: AzCIB_1612, AzCIB_4483.
(3) 6-Hydroxycyclohex-1-ene-1-carbonyl-CoA <=> 6-Oxocyclohex-1-ene-1-carbonyl-CoA. 6-Hydroxycyclohex-1-ene-1-carbonyl-CoA + NAD+ <=> 6-Oxocyclohex-1-ene-1-carbonyl-CoA + NADH + H+ (R05581, EC 1.1.1.368). Catalysed by 6-hydroxycyclohex-1-ene-1-carbonyl-CoA dehydrogenase: AzCIB_1613, AzCIB_4485.
(4) 6-Oxocyclohex-1-ene-1-carbonyl-CoA <=> 3-Hydroxypimeloyl-CoA. 6-Oxocyclohex-1-ene-1-carbonyl-CoA + 2 H2O <=> 3-Hydroxypimeloyl-CoA (R05594, EC 3.7.1.21). Catalysed by 6-oxocyclohex-1-ene-carbonyl-CoA hydrolase: AzCIB_1614, AzCIB_4484.

[Glycine cleavage system (module M00621, complete in this genome)]
(1) Glycine + Lipoylprotein <=> [Protein]-S8-aminomethyldihydrolipoyllysine + CO2 (R03425, EC 1.4.4.2). Catalysed by glycine cleavage system P protein (glycine dehydrogenase): AzCIB_1166, AzCIB_2633.
(2) [Protein]-S8-aminomethyldihydrolipoyllysine + Tetrahydrofolate <=> Dihydrolipoylprotein + 5,10-Methylenetetrahydrofolate + Ammonia (R04125, EC 2.1.2.10). Catalysed by glycine cleavage system T protein (aminomethyltransferase): AzCIB_1172.
(3) Dihydrolipoylprotein <=> Lipoylprotein. Dihydrolipoylprotein + NAD+ <=> Lipoylprotein + NADH + H+ (R03815, EC 1.8.1.4). Catalysed by dihydrolipoyl dehydrogenase: AzCIB_0982, AzCIB_1862, AzCIB_2286.
(4) From the substrate of step 2: Glycine + Tetrahydrofolate <=> Ammonia + 5,10-Methylenetetrahydrofolate. Glycine + Tetrahydrofolate + NAD+ <=> 5,10-Methylenetetrahydrofolate + Ammonia + CO2 + NADH + H+ (R01221, EC 1.4.1.27). Catalysed by glycine cleavage system P protein (glycine dehydrogenase): AzCIB_1166, AzCIB_2633; dihydrolipoyl dehydrogenase: AzCIB_0982, AzCIB_1862, AzCIB_2286; glycine cleavage system T protein (aminomethyltransferase): AzCIB_1172; glycine cleavage system H protein: AzCIB_1165, AzCIB_2632.

[Leucine biosynthesis, 2-oxoisovalerate => 2-oxoisocaproate (module M00432, complete in this genome)]
(1) 3-Methyl-2-oxobutanoic acid + Acetyl-CoA <=> alpha-Isopropylmalate. alpha-Isopropylmalate + CoA <=> Acetyl-CoA + 3-Methyl-2-oxobutanoic acid + H2O (R01213, EC 2.3.3.13). Catalysed by 2-isopropylmalate synthase: AzCIB_3425, AzCIB_3540.
(2) alpha-Isopropylmalate => (2R,3S)-3-Isopropylmalate. alpha-Isopropylmalate <=> 2-Isopropylmaleate + H2O (R03968, EC 4.2.1.33). Catalysed by 3-isopropylmalate/(R)-2-methylmalate dehydratase large subunit: AzCIB_3044; 3-isopropylmalate/(R)-2-methylmalate dehydratase small subunit: AzCIB_3043. Then: (2R,3S)-3-Isopropylmalate <=> 2-Isopropylmaleate + H2O (R04001, EC 4.2.1.33). Catalysed by 3-isopropylmalate/(R)-2-methylmalate dehydratase large subunit: AzCIB_3044; 3-isopropylmalate/(R)-2-methylmalate dehydratase small subunit: AzCIB_3043.
(3) (2R,3S)-3-Isopropylmalate <=> 4-Methyl-2-oxopentanoate. (2R,3S)-3-Isopropylmalate + NAD+ <=> (2S)-2-Isopropyl-3-oxosuccinate + NADH + H+ (R04426, EC 1.1.1.85). Catalysed by 3-isopropylmalate dehydrogenase: AzCIB_3042. Then: 4-Methyl-2-oxopentanoate + CO2 <=> (2S)-2-Isopropyl-3-oxosuccinate (R01652). Non-enzymatic.

[Fatty acid biosynthesis, initiation (module M00082, complete in this genome)]
(1) Acetyl-CoA <=> Malonyl-CoA. ATP + Acetyl-CoA + HCO3- <=> ADP + Orthophosphate + Malonyl-CoA (R00742, EC 6.4.1.2). Catalysed by acetyl-CoA carboxylase, biotin carboxylase subunit: AzCIB_3809; acetyl-CoA carboxylase carboxyl transferase subunit alpha: AzCIB_3759; acetyl-CoA carboxylase carboxyl transferase subunit beta: AzCIB_3034; acetyl-CoA carboxylase biotin carboxyl carrier protein: AzCIB_3808.
(2) Malonyl-CoA <=> Malonyl-[acyl-carrier protein]. Malonyl-CoA + Acyl-carrier protein <=> CoA + Malonyl-[acyl-carrier protein] (R01626, EC 2.3.1.39). Catalysed by [acyl-carrier-protein] S-malonyltransferase: AzCIB_2802.
(3) From the substrate of step 1: Acetyl-CoA <=> Acetyl-[acyl-carrier protein]. Reaction R01624. No gene is listed for this step.
